1840518.6 (emmamglass/bacterialvaginosis_interactions): Peptidoglycan biosynthesis
Organism: Gardnerella sp. 30-4
8 reactions and 6 genes.
The model file names no subsystems; reactions are grouped by the subsystem or pathway that their identifiers have in BiGG, VMH, KEGG or MetaCyc, so a group may be only a fragment of its pathway.
Identifiers like slac:SKTS_14590 are KEGG genes, often of other species, which seem to stand in for this genome's matching genes.

1. Udp-N-Acetylmuramoyl-L-Alanyl-D-Glutamyl-L-Lysine:Alanyl-D-Alanine Ligase (Adp-Forming), EC 6.3.2.10
   UDP-N-acetylmuramoyl-L-alanyl-D-glutamyl-L-lysine + ATP + Ala-Ala <-> UDP-N-acetylmuramoyl-L-alanyl-D-glutamyl-L-lysyl-D-alanyl-D-alanine + ADP + Phosphate + H+  (cytosol)
   Genes: slac:SKTS_14590 or gva:HMPREF0424_1105

2. Undecaprenyl-diphosphate phosphohydrolase, EC 3.6.1.27
   Bactoprenyl diphosphate + H2O -> Phosphate + 2 H+ + Undecaprenylphosphate  (cytosol)
   Genes: slu:KE3_1649

3. Udpmurac(Oyl-L-Ala-D-Gamma-Glu-L-Lys-D-Ala-D-Ala):Undecaprenyl-Phosphate Phospho-N-Acetylmuramoyl-Pentapeptide-Transferase, EC 2.7.8.13
   UDPMurAc(oyl-L-Ala-D-gamma-Glu-L-Lys-D-Ala-D-Ala) + Undecaprenylphosphate <-> MurAc(oyl-L-Ala-D-gamma-Glu-L-Lys-D-Ala-D-Ala)-diphospho- undecaprenol + UMP  (cytosol)
   Genes: gva:HMPREF0424_1104

4. Udp-N-Acetylmuramoyl-L-Alanyl-Gamma-D-Glutamyl-Meso-2,6-Diaminopimeloyl-D-Alanyl-D-Alanine:Undecaprenyl-Phosphate Phospho-N-Acetylmuramoyl-Pentapeptide-Transferase, EC 2.7.8.13
   Undecaprenylphosphate + UDP-N-acetylmuramoyl-L-alanyl-D-glutamyl-6-carboxy-L-lysyl-D-alanyl- D-alanine <-> UMP + Undecaprenyl-diphospho-N-acetylmuramoyl-L-alanyl-D-glutamyl-meso-2-6-diaminopimeloyl-D-alanyl-D-alanine  (cytosol)
   Genes: gva:HMPREF0424_1104

5. Udp-N-Acetyl-D-Glucosamine:Undecaprenyl-Diphospho-N-Acetylmuramoyl-L-Alanyl-Gamma-D-Glutamyl-Meso-2,6-Diaminopimeloyl-D-Alanyl-D-Alanine 4-Beta-N-Acetylglucosaminlytransferase, EC 2.4.1.227
   Undecaprenyl-diphospho-N-acetylmuramoyl-L-alanyl-D-glutamyl-meso-2-6-diaminopimeloyl-D-alanyl-D-alanine + UDP-N-acetylglucosamine <-> Undecaprenyl-diphospho-N-acetylmuramoyl--N-acetylglucosamine-L-ala-D-glu-meso-2-6-diaminopimeloyl-D-ala-D-ala + UDP  (cytosol)
   Genes: lxy:O159_16300 or gva:HMPREF0424_1101

6. Udp-N-Acetyl-D-Glucosamine:N-Acetyl-Alpha-D-Muramyl(Oyl-L-Ala-Gamma-D-Glu-L-Lys-D-Ala-D-Ala)-Diphosphoundecaprenol 4-Beta-N-Acetylglucosaminlytransferase, EC 2.4.1.227
   MurAc(oyl-L-Ala-D-gamma-Glu-L-Lys-D-Ala-D-Ala)-diphospho- undecaprenol + UDP-N-acetylglucosamine <-> Undecaprenyl-diphospho-N-acetylmuramoyl-(N-acetylglucosamine)-L-alanyl-gamma-D-glutamyl-L-lysyl-D-alanyl-D-alanine + UDP  (cytosol)
   Genes: lxy:O159_16300 or gva:HMPREF0424_1101

7. UDP-N-acetylmuramoyl-L-alanyl-D-glutamate:L-lysine ligase, EC 6.3.2.7
   ATP + L-Lysine + UDP-N-acetylmuramoyl-L-alanyl-D-glutamate -> UDP-N-acetylmuramoyl-L-alanyl-gamma-D-glutamyl-L-lysine + ADP + Phosphate + H+  (cytosol)

8. UDP-N-acetylmuramoyl-L-alanyl-D-glutamyl-L-lysine:alanyl-D-alanine, EC 6.3.2.10
   UDP-N-acetylmuramoyl-L-alanyl-gamma-D-glutamyl-L-lysine + ATP + Ala-Ala -> UDPMurAc(oyl-L-Ala-D-gamma-Glu-L-Lys-D-Ala-D-Ala) + ADP + Phosphate + H+  (cytosol)